Valine, leucine, and isoleucine metabolism in Streptococcus agalactiae MRI Z1 211
Subsystem of AGORA2 Streptococcus agalactiae MRI Z1 211, a genome-scale metabolic model of Streptococcus agalactiae MRI Z1 211, version 2.01. It holds 12 reactions and 6 genes.

1. acetolactate synthase (ACLS), EC 2.2.1.6
   H+ + 2 Pyruvate → (S)-2-Acetolactate + CO2  (cytosol)
   Genes: alsS
   MetaNetX MNXR68259

2. pyruvatethiamin diphosphate acetaldehydetransferase (ACLS_a), EC 2.2.1.6
   H+ + Pyruvate + Thiamine diphosphate → CO2 + Hydroxy ethyl Thiamin diphosphate  (cytosol)
   Genes: SAG0159_RS120605 or alsS
   MetaNetX MNXR73600

3. 3 hydroxyisobutyrate dehydrogenase (HIBD), EC 1.1.1.31
   3-hydroxy-2-methylpropanoate + NAD+ → 2-methyl-3-oxopropanoate + H+ + NADH  (cytosol)
   Genes: SAG0159_RS113080
   MetaNetX MNXR2960

4. Isoleucine Transaminase (ILETA), EC 2.6.1.42
   2-Oxoglutarate + L-isoleucine ⇌ 3-methyl-2-oxopentanoate + L-glutamate  (cytosol)
   Genes: 1154874.3.1066_18.peg
   Rhea 24804; KEGG R02199; MetaNetX MNXR96228

5. 2-oxoisovalerate dehydrogenase (acylating; 3-methyl-2-oxopentanoate) (OIVD3), EC 1.2.1.25
   3-methyl-2-oxopentanoate + CoA + NAD+ → 2-methylbutanoyl-CoA(4-) + CO2 + NADH  (cytosol)
   MetaNetX MNXR79602

6. Leucine Transaminase (LEUTA), EC 2.6.1.42, 2.6.1.6, 2.6.1.67
   2-Oxoglutarate + L-leucine ⇌ 4-methyl-2-oxopentanoate + L-glutamate  (cytosol)
   Genes: 1154874.3.1066_18.peg
   Rhea 18324; KEGG R01090; MetaNetX MNXR96229

7. 2-oxoisovalerate dehydrogenase (acylating; 4-methyl-2-oxopentaoate) (OIVD1r), EC 1.2.1.25
   4-methyl-2-oxopentanoate + CoA + NAD+ ⇌ CO2 + Isovaleryl-CoA + NADH  (cytosol)
   MetaNetX MNXR3955

8. Valine Transaminase (VALTA), EC 2.6.1.42, 2.6.1.6
   2-Oxoglutarate + L-valine ⇌ 3-methyl-2-oxobutanoate + L-glutamate  (cytosol)
   Genes: 1154874.3.1066_18.peg
   KEGG R01214; MetaNetX MNXR96230

9. ketol-acid reductoisomerase (2-Acetolactate) (KARA2), EC 1.1.1.86
   (S)-2-Aceto-2-hydroxybutanoate + H+ + NADPH ⇌ (R)-2,3-Dihydroxy-3-methylpentanoate + NADP+  (cytosol)

10. Dihydroxy-acid dehydratase (2,3-dihydroxy-3-methylpentanoate) (DHAD2), EC 4.2.1.9
   (R)-2,3-Dihydroxy-3-methylpentanoate → 3-methyl-2-oxopentanoate + H2O  (cytosol)
   MetaNetX MNXR79704

11. 2-Methylacetyl-CoA thiolase (MACCOAT), EC 2.3.1.16
   2-methylacetoacetyl-CoA(4-) + CoA → Acetyl-CoA + Propanoyl-CoA  (cytosol)
   Genes: SAG0159_RS118825
   MetaNetX MNXR342

12. (2R,3S)-2-methylmalyl-CoA hydro-lyase (2-methylfumaryl-CoA-forming) (MMCOAHL)
   L-erythro-3-Methylmalyl-CoA ⇌ H2O + H+ + Mesaconyl-CoA  (cytosol)
   Genes: WP_000667365.1

Genes: alsS, SAG0159_RS120605, SAG0159_RS113080, 1154874.3.1066_18.peg, SAG0159_RS118825, WP_000667365.1